SRR9205563.asm1 (Gibbons-Lab/2021_microbiome_course_data): Energy Metabolism
Organism: an organism or community that the file does not name
4 reactions and 3 genes.
The model file names no subsystems; reactions are grouped by the subsystem or pathway that their identifiers have in BiGG, VMH, KEGG or MetaCyc, so a group may be only a fragment of its pathway.

- 2 Ferrocytochrome C [cytosol] + 4 H+ [cytosol] + 0.5 O2 [cytosol] -> 2 Ferricytochrome c [cytosol] + H2O [cytosol] + 2 H+ [periplasm]. Cytochrome-c oxidase (2 protons translocated) periplasm (EC 1.9.3.1), no gene assigned. MetaNetX MNXR138189.
- Ferricytochrome c + Ferrocytochrome c C42H53FeN8O6S2 <-> Ferricytochrome b + Ferrocytochrome C in the cytosol. Cytochrome b Cytochrome c electron transfer, encoded by k141_9_50. MetaNetX MNXR138199.
- 2 Ferricytochrome b [cytosol] + Menaquinol 8 [cytosol] -> 2 Ferrocytochrome c C42H53FeN8O6S2 [cytosol] + 2 H+ [periplasm] + Menaquinone 8 [cytosol]. Cytochrome b Menaquinone oxidoreductase, no gene assigned. MetaNetX MNXR97034.
- FADH2 + Menaquinone 8 -> FAD + Menaquinol 8 in the cytosol. Menaquinone:FAD oxidoreductase, encoded by k141_46_57 or (k141_46_57 and k141_46_58). MetaNetX MNXR99213.

Genes: k141_9_50, k141_46_57, k141_46_58